Penicillin and cephalosporin biosynthesis - Burkholderia mallei 6
KEGG pathway bmae00311
Organism: Burkholderia mallei 6 (Prokaryotes > Bacteria > Betaproteobacteria > Burkholderia)
Projected from a reference pathway through KEGG orthologs, so not all of it need apply to this organism.
Class: Metabolism > Biosynthesis of other secondary metabolites

Penicillins (Penams) and cephalosporins (cephems) are beta-lactam antibiotics containing 6-aminopenicillanate (6-APA) and 7-aminocephalosporanate (7-ACA) nuclei, respectively. 6-APA and 7-ACA are key intermediates for a variety of semisynthetic penicillin and cephalosporin derivatives. Penicillins are produced only by fungi, while cephalosporins (including cephamycins) are produced by fungi and bacteria. Both antibiotics are synthesized from L-2-aminoadipate, L-cysteine and L-valine through a common pathway. It starts with the condensation of these three amino acids by the non-ribosomal peptide synthetase to form the tripeptide delta-(L-2-aminoadipyl)-L-cysteinyl-D-valine (ACV). The linear ACV tripeptide is then converted to bicyclic isopenicillin N by isopenicillin N synthase, in which the beta-lactam ring is formed. Isopenicillin N is the branch point of penicillin and cephalosporin pathways.

Reactions:
* Isopenicillin N <=> Penicillin N (R04147, EC 5.1.1.17). Catalysed by isopenicillin-N epimerase: DM78_3245.
* Penicillin => 6-Aminopenicillanate. Penicillin + H2O <=> Carboxylate + 6-Aminopenicillanate (R02170, EC 3.5.1.11). Catalysed by penicillin G amidase: DM78_1578, DM78_4825.
* Penicillin => Penicilloic acid. Penicillin + H2O <=> Penicilloic acid (R06363, EC 3.5.2.6). Catalysed by beta-lactamase class A: bla (DM78_3933).
